Peptidoglycan biosynthesis in an organism or community that the file does not name
Subsystem of Psychrobacter_sp_A19_bc63_testmultiplegenomes (TheMEMOLab/SalmonMicrobialGenomeAtlas_SMGA), a genome-scale metabolic model of an organism or community that the file does not name. It holds 7 reactions and 6 genes.
The model file names no subsystems; reactions are grouped by the subsystem or pathway that their identifiers have in BiGG, VMH, KEGG or MetaCyc, so a group may be only a fragment of its pathway.

- ATP + D-Alanyl-D-alanine + UDP-N-acetylmuramoyl-L-alanyl-gamma-D-glutamyl-L-lysine => H+ + ADP + Phosphate + UDP-N-acetylmuramoyl-L-alanyl-gamma-D-glutamyl-L-lysyl-D-alanyl-D-alanine in the cytosol. UDP N acetylmuramoyl L alanyl D glutamyl L lysine alanyl D alanine (EC 6.3.2.10), encoded by Psychrobacter_sp._A19_bc63__testmultiplegenomes.RAST.CDS.3285.
- UDP-N-acetylmuramoyl-L-alanyl-gamma-D-glutamyl-L-lysyl-D-alanyl-D-alanine + Undecaprenyl phosphate <=> UMP + Undecaprenyl-diphospho-N-acetylmuramoyl-L-alanyl-gamma-D-glutamyl-L-lysyl-D-alanyl-D-alanine in the cytosol. UDPMurAcoyl L Ala D gamma Glu L Lys D Ala D Ala undecaprenyl phosphate phospho N acetylmuramoyl pentapeptide transferase (EC 2.7.8.13), encoded by Psychrobacter_sp._A19_bc63__testmultiplegenomes.RAST.CDS.3284.
- UDP-N-acetyl-D-glucosamine + Undecaprenyl-diphospho-N-acetylmuramoyl-L-alanyl-gamma-D-glutamyl-L-lysyl-D-alanyl-D-alanine <=> UDP + Undecaprenyl-diphospho-N-acetylmuramoyl-(N-acetylglucosamine)-L-alanyl-gamma-D-glutamyl-L-lysyl-D-alanyl-D-alanine in the cytosol. UDP N acetyl D glucosamine N acetyl alpha D muramyloyl L Ala gamma D Glu L Lys D Ala D Ala diphosphoundecaprenol 4 beta N acetylglucosaminlytransferase (EC 2.4.1.227), encoded by Psychrobacter_sp._A19_bc63__testmultiplegenomes.RAST.CDS.2759.
- ATP + Ammonium + Undecaprenyl-diphospho-N-acetylmuramoyl-(N-acetylglucosamine)-L-alanyl-gamma-D-glutamyl-L-lysyl-D-alanyl-D-alanine => H+ + ADP + Phosphate + Undecaprenyl-diphospho-N-acetylmuramoyl-(N-acetylglucosamine)-L-alanyl-D-isoglutaminyl-L-lysyl-D-alanyl-D-alanine in the cytosol. Undecaprenyl diphospho N acetylmuramoyl N acetylglucosamine L alanyl gamma D glutamyl L lysyl D alanyl D alanine ammonia ligase ADP forming (EC 6.3.5.-), encoded by Psychrobacter_sp._A19_bc63__testmultiplegenomes.RAST.CDS.1563 or Psychrobacter_sp._A19_bc63__testmultiplegenomes.RAST.CDS.1564.
- UDP-N-acetylmuramoyl-L-alanyl-D-glutamyl-meso-2,6-diaminopimeloyl-D-alanyl-D-alanine + Undecaprenyl phosphate <=> UMP + Undecaprenyl-diphospho-N-acetylmuramoyl-L-alanyl-D-glutamyl-meso-2,6-diaminopimeloyl-D-alanyl-D-alanine in the cytosol. UDP N acetylmuramoyl L alanyl gamma D glutamyl meso 2 6 diaminopimeloyl D alanyl D alanine undecaprenyl phosphate phospho N acetylmuramoyl pentapeptide transferase (EC 2.7.8.13), encoded by Psychrobacter_sp._A19_bc63__testmultiplegenomes.RAST.CDS.3284.
- UDP-N-acetyl-D-glucosamine + Undecaprenyl-diphospho-N-acetylmuramoyl-L-alanyl-D-glutamyl-meso-2,6-diaminopimeloyl-D-alanyl-D-alanine <=> UDP + Undecaprenyl-diphospho-N-acetylmuramoyl-(N-acetylglucosamine)-L-ala-D-glu-meso-2,6-diaminopimeloyl-D-ala-D-ala in the cytosol. UDP N acetyl D glucosamine undecaprenyl diphospho N acetylmuramoyl L alanyl gamma D glutamyl meso 2 6 diaminopimeloyl D alanyl D alanine 4 beta N acetylglucosaminlytransferase (EC 2.4.1.227), encoded by Psychrobacter_sp._A19_bc63__testmultiplegenomes.RAST.CDS.2759.
- H2O + Undecaprenyl diphosphate => 2 H+ + Phosphate + Undecaprenyl phosphate in the cytosol. undecaprenyl diphosphate phosphohydrolase (EC 3.6.1.27), encoded by Psychrobacter_sp._A19_bc63__testmultiplegenomes.RAST.CDS.2695.